Pathway: Nucleotide metabolism - Candidatus Brevifilum fermentans
KEGG pathway abat01232
Organism: Candidatus Brevifilum fermentans (Prokaryotes > Bacteria > Chloroflexota > Brevifilum)
Genes are placed on KEGG's reference pathway by orthology. The organism may not use every step.
Only part of this genome's gene assignments is listed here.
Class: Pathway map

Adenine ribonucleotide degradation, AMP => Urate (module M00958, partly present):
(1) AMP => IMP. Reaction R00181.
(2) IMP => Inosine. IMP + H2O <=> Inosine + Orthophosphate (R01126, EC 3.1.3.5). Catalysed by 5'-nucleotidase: nagD (CFX1CAM_1291); 5'/3'-nucleotidase: surE (CFX1CAM_0375), surE (CFX1CAM_0611).
(3) From the substrate of step 1: AMP => Adenosine. AMP + H2O <=> Adenosine + Orthophosphate (R00183, EC 3.1.3.5). Catalysed by 5'-nucleotidase: nagD; 5'/3'-nucleotidase: surE.
(4) Adenosine => Inosine. Adenosine + H2O <=> Inosine + Ammonia (R01560, EC 3.5.4.4). Catalysed by adenosine deaminase: add (CFX1CAM_0864); purine-nucleoside/S-methyl-5'-thioadenosine phosphorylase / adenosine deaminase: CFX1CAM_1483.
(5) Inosine <=> Hypoxanthine. Inosine + Orthophosphate <=> Hypoxanthine + alpha-D-Ribose 1-phosphate (R01863, EC 2.4.2.1). Catalysed by purine-nucleoside phosphorylase: punA (CFX1CAM_1532); purine-nucleoside/S-methyl-5'-thioadenosine phosphorylase / adenosine deaminase: CFX1CAM_1483.
(6) Hypoxanthine => Xanthine. Hypoxanthine + NAD+ + H2O <=> Xanthine + NADH + H+ (R01768, EC 1.17.1.4). Catalysed by xanthine dehydrogenase FAD-binding subunit: CFX1CAM_1328.
(7) Xanthine => Urate. Xanthine + NAD+ + H2O <=> Urate + NADH + H+ (R02103, EC 1.17.1.4). Catalysed by xanthine dehydrogenase FAD-binding subunit: CFX1CAM_1328.

Guanine ribonucleotide biosynthesis, IMP => GDP,GTP (module M00050, partly present):
(1) IMP => Xanthosine 5'-phosphate. Reaction R01130.
(2) Xanthosine 5'-phosphate => GMP. ATP + Xanthosine 5'-phosphate + Ammonia <=> AMP + Diphosphate + GMP (R01230, EC 6.3.5.2). Catalysed by GMP synthase (glutamine-hydrolysing): guaA (CFX1CAM_0443). Alternatively: ATP + Xanthosine 5'-phosphate + L-Glutamine + H2O <=> AMP + Diphosphate + GMP + L-Glutamate (R01231, EC 6.3.5.2). Catalysed by GMP synthase (glutamine-hydrolysing): guaA.
(3) GMP <=> GDP. ATP + GMP <=> ADP + GDP (R00332, EC 2.7.4.8). Catalysed by guanylate kinase: gmk (CFX1CAM_1905).
(4) GDP <=> GTP. Reaction R00330.

Pyrimidine ribonucleotide biosynthesis, UMP => UDP/UTP,CDP/CTP (module M00052, partly present):
(1) UMP <=> UDP. ATP + UMP <=> ADP + UDP (R00158, EC 2.7.4.22). Catalysed by uridylate kinase: pyrH (CFX1CAM_0026).
(2) UDP <=> UTP. Reaction R00156.
(3) UTP => CTP. ATP + UTP + Ammonia <=> ADP + Orthophosphate + CTP (R00571, EC 6.3.4.2). Catalysed by CTP synthase: pyrG (CFX1CAM_0303). Alternatively: ATP + UTP + L-Glutamine + H2O <=> ADP + Orthophosphate + CTP + L-Glutamate (R00573, EC 6.3.4.2). Catalysed by CTP synthase: pyrG.
(4) CTP <=> CDP. Reaction R00570.

Guanine ribonucleotide degradation, GMP => Urate (module M00959, partly present):
(1) GMP => Guanosine. GMP + H2O <=> Guanosine + Orthophosphate (R01227, EC 3.1.3.5). Catalysed by 5'-nucleotidase: nagD; 5'/3'-nucleotidase: surE.
(2) Guanosine <=> Guanine. Guanosine + Orthophosphate <=> Guanine + alpha-D-Ribose 1-phosphate (R02147, EC 2.4.2.1). Catalysed by purine-nucleoside phosphorylase: punA; purine-nucleoside/S-methyl-5'-thioadenosine phosphorylase / adenosine deaminase: CFX1CAM_1483.
(3) Guanine => Xanthine. Reaction R01676.
(4) Xanthine => Urate. Reaction R02103 (CFX1CAM_1328), as in step 7 of module M00958.

Further reactions:
ADP => dADP. dADP + Thioredoxin disulfide + H2O <=> Thioredoxin + ADP (R02017, EC 1.17.4.1). Catalysed by ribonucleoside-diphosphate reductase alpha chain: CFX1CAM_1760.
GDP => dGDP. dGDP + Thioredoxin disulfide + H2O <=> GDP + Thioredoxin (R02019, EC 1.17.4.1). Catalysed by ribonucleoside-diphosphate reductase alpha chain: CFX1CAM_1760.
CDP => dCDP. dCDP + Thioredoxin disulfide + H2O <=> Thioredoxin + CDP (R02024, EC 1.17.4.1). Catalysed by ribonucleoside-diphosphate reductase alpha chain: CFX1CAM_1760.
UDP <=> dUDP. dUDP + Thioredoxin disulfide + H2O <=> Thioredoxin + UDP (R02018, EC 1.17.4.1). Catalysed by ribonucleoside-diphosphate reductase alpha chain: CFX1CAM_1760.
dTMP => dTDP. ATP + dTMP <=> ADP + dTDP (R02094, EC 2.7.4.9). Catalysed by dTMP kinase: tmk (CFX1CAM_0225).
AMP <=> ADP. ATP + AMP <=> 2 ADP (R00127, EC 2.7.4.3). Catalysed by adenylate kinase: adk (CFX1CAM_0541).
Adenine => Hypoxanthine. Adenine + H2O <=> Hypoxanthine + Ammonia (R01244, EC 3.5.4.2). Catalysed by adenine deaminase: ade (CFX1CAM_0078).
Hypoxanthine => IMP. IMP + Diphosphate <=> Hypoxanthine + 5-Phospho-alpha-D-ribose 1-diphosphate (R01132, EC 2.4.2.8). Catalysed by hypoxanthine phosphoribosyltransferase: hpt (CFX1CAM_1733).
dGTP => Deoxyguanosine. dGTP + H2O <=> Deoxyguanosine + Triphosphate (R01856, EC 3.1.5.1). Catalysed by dGTPase: CFX1CAM_1694.
dGMP => Deoxyguanosine. dGMP + H2O <=> Deoxyguanosine + Orthophosphate (R01968, EC 3.1.3.5). Catalysed by 5'-nucleotidase: nagD; 5'/3'-nucleotidase: surE.
Deoxyguanosine <=> Guanine. Deoxyguanosine + Orthophosphate <=> Guanine + 2-Deoxy-D-ribose 1-phosphate (R01969, EC 2.4.2.1). Catalysed by purine-nucleoside phosphorylase: punA.
Guanine => GMP. GMP + Diphosphate <=> Guanine + 5-Phospho-alpha-D-ribose 1-diphosphate (R01229, EC 2.4.2.22, 2.4.2.8). Catalysed by hypoxanthine phosphoribosyltransferase: hpt; xanthine phosphoribosyltransferase: xpt (CFX1CAM_0445).
dGMP <=> dGDP. ATP + dGMP <=> ADP + dGDP (R02090, EC 2.7.4.8). Catalysed by guanylate kinase: gmk.
Uracil => UMP. UMP + Diphosphate <=> Uracil + 5-Phospho-alpha-D-ribose 1-diphosphate (R00966, EC 2.4.2.9). Catalysed by uracil phosphoribosyltransferase: upp (CFX1CAM_0595).
UMP => Uridine. UMP + H2O <=> Uridine + Orthophosphate (R00963, EC 3.1.3.5). Catalysed by 5'-nucleotidase: nagD; 5'/3'-nucleotidase: surE.
Uridine => UMP. ATP + Uridine <=> ADP + UMP (R00964, EC 2.7.1.48). Catalysed by uridine kinase: CFX1CAM_0174, udk (CFX1CAM_0194), CFX1CAM_0779, CFX1CAM_0781, CFX1CAM_1557.
Uridine => UMP. GTP + Uridine <=> GDP + UMP (R00968, EC 2.7.1.48). Catalysed by uridine kinase: CFX1CAM_0174, udk, CFX1CAM_0779, CFX1CAM_0781, CFX1CAM_1557.
Uridine <=> Uracil. Uridine + Orthophosphate <=> Uracil + alpha-D-Ribose 1-phosphate (R01876, EC 2.4.2.2, 2.4.2.3). Catalysed by pyrimidine-nucleoside phosphorylase: pdp (CFX1CAM_0859); uridine phosphorylase: udp (CFX1CAM_0453), udp (CFX1CAM_0454), udp (CFX1CAM_0455).
CMP => Cytidine. CMP + H2O <=> Cytidine + Orthophosphate (R00511, EC 3.1.3.5). Catalysed by 5'-nucleotidase: nagD; 5'/3'-nucleotidase: surE.
Cytidine => CMP. ATP + Cytidine <=> ADP + CMP (R00513, EC 2.7.1.48). Catalysed by uridine kinase: CFX1CAM_0174, udk, CFX1CAM_0779, CFX1CAM_0781, CFX1CAM_1557.
CMP <=> CDP. ATP + CMP <=> ADP + CDP (R00512, EC 2.7.4.25). Catalysed by CMP/dCMP kinase: cmk (CFX1CAM_1680).
Cytidine => CMP. GTP + Cytidine <=> GDP + CMP (R00517, EC 2.7.1.48). Catalysed by uridine kinase: CFX1CAM_0174, udk, CFX1CAM_0779, CFX1CAM_0781, CFX1CAM_1557.
Cytidine => Uridine. Cytidine + H2O <=> Uridine + Ammonia (R01878, EC 3.5.4.5). Catalysed by cytidine deaminase: cdd (CFX1CAM_0042).
Cytidine <=> Cytosine. Cytidine + Orthophosphate <=> Cytosine + alpha-D-Ribose 1-phosphate (R02296, EC 2.4.2.2). Catalysed by pyrimidine-nucleoside phosphorylase: pdp.
dCMP => dUMP. dCMP + H2O <=> dUMP + Ammonia (R01663, EC 3.5.4.12). Catalysed by dCMP deaminase: CFX1CAM_1987.
dUMP => dUDP. ATP + dUMP <=> ADP + dUDP (R02098, EC 2.7.4.9). Catalysed by dTMP kinase: tmk.
dUMP => Deoxyuridine. dUMP + H2O <=> Deoxyuridine + Orthophosphate (R02102, EC 3.1.3.5). Catalysed by 5'-nucleotidase: nagD; 5'/3'-nucleotidase: surE.
Deoxyuridine => dUMP. ATP + Deoxyuridine <=> ADP + dUMP (R02099, EC 2.7.1.21). Catalysed by thymidine kinase: tdk (CFX1CAM_1734).
dCMP => Deoxycytidine. dCMP + H2O <=> Deoxycytidine + Orthophosphate (R01664, EC 3.1.3.5). Catalysed by 5'-nucleotidase: nagD; 5'/3'-nucleotidase: surE.
Deoxycytidine => dCMP. ATP + Deoxycytidine <=> ADP + dCMP (R01666, EC 2.7.1.74). Catalysed by deoxyadenosine/deoxycytidine kinase: CFX1CAM_0378, CFX1CAM_1762.
dCMP <=> dCDP. ATP + dCMP <=> ADP + dCDP (R01665, EC 2.7.4.25). Catalysed by CMP/dCMP kinase: cmk.
Deoxycytidine => Deoxyuridine. Deoxycytidine + H2O <=> Deoxyuridine + Ammonia (R02485, EC 3.5.4.5). Catalysed by cytidine deaminase: cdd.
dTMP => Thymidine. dTMP + H2O <=> Thymidine + Orthophosphate (R01569, EC 3.1.3.5). Catalysed by 5'-nucleotidase: nagD; 5'/3'-nucleotidase: surE.
Thymidine => dTMP. ATP + Thymidine <=> ADP + dTMP (R01567, EC 2.7.1.21). Catalysed by thymidine kinase: tdk.
Thymidine <=> Thymine. Thymidine + Orthophosphate <=> Thymine + 2-Deoxy-D-ribose 1-phosphate (R01570, EC 2.4.2.2). Catalysed by pyrimidine-nucleoside phosphorylase: pdp.
Adenosine <=> AMP. ATP + Adenosine <=> ADP + AMP (R00185, EC 2.7.1.20). Catalysed by adenosine kinase: adoK (CFX1CAM_1710).
Adenosine <=> Adenine. Adenosine + Orthophosphate <=> Adenine + alpha-D-Ribose 1-phosphate (R01561, EC 2.4.2.1). Catalysed by purine-nucleoside phosphorylase: punA; purine-nucleoside/S-methyl-5'-thioadenosine phosphorylase / adenosine deaminase: CFX1CAM_1483.
Xanthine => Xanthosine 5'-phosphate. Xanthosine 5'-phosphate + Diphosphate <=> Xanthine + 5-Phospho-alpha-D-ribose 1-diphosphate (R02142, EC 2.4.2.22, 2.4.2.8). Catalysed by hypoxanthine phosphoribosyltransferase: hpt; xanthine phosphoribosyltransferase: xpt.
Xanthosine 5'-phosphate => Xanthosine. Xanthosine 5'-phosphate + H2O <=> Xanthosine + Orthophosphate (R02719, EC 3.1.3.5). Catalysed by 5'-nucleotidase: nagD; 5'/3'-nucleotidase: surE.
Xanthosine <=> Xanthine. Xanthosine + Orthophosphate <=> Xanthine + alpha-D-Ribose 1-phosphate (R02297, EC 2.4.2.1). Catalysed by purine-nucleoside phosphorylase: punA.
XTP => Xanthosine 5'-phosphate. XTP + H2O <=> Xanthosine 5'-phosphate + Diphosphate (R02720, EC 3.6.1.66). Catalysed by XTP/dITP diphosphohydrolase: CFX1CAM_1665.
dITP => 2'-Deoxyinosine 5'-phosphate. dITP + H2O <=> 2'-Deoxyinosine 5'-phosphate + Diphosphate (R03531, EC 3.6.1.66). Catalysed by XTP/dITP diphosphohydrolase: CFX1CAM_1665.
2'-Deoxyinosine 5'-phosphate => Deoxyinosine. 2'-Deoxyinosine 5'-phosphate + H2O <=> Deoxyinosine + Orthophosphate (R12958, EC 3.1.3.5). Catalysed by 5'-nucleotidase: nagD; 5'/3'-nucleotidase: surE.
Deoxyinosine <=> Hypoxanthine. Deoxyinosine + Orthophosphate <=> Hypoxanthine + 2-Deoxy-D-ribose 1-phosphate (R02748, EC 2.4.2.1). Catalysed by purine-nucleoside phosphorylase: punA.
XTP => XDP. XTP + H2O <=> XDP + Orthophosphate (R12589, EC 3.6.1.73). Catalysed by inosine/xanthosine triphosphatase: CFX1CAM_0663.
ITP => IDP. ITP + H2O <=> IDP + Orthophosphate (R00719, EC 3.6.1.73). Catalysed by inosine/xanthosine triphosphatase: CFX1CAM_0663.
dAMP <=> dADP. ATP + dAMP <=> ADP + dADP (R01547, EC 2.7.4.3). Catalysed by adenylate kinase: adk.
dAMP => Deoxyadenosine. dAMP + H2O <=> Deoxyadenosine + Orthophosphate (R02088, EC 3.1.3.5). Catalysed by 5'-nucleotidase: nagD; 5'/3'-nucleotidase: surE.
Deoxyadenosine => dAMP. ATP + Deoxyadenosine <=> ADP + dAMP (R02089, EC 2.7.1.76). Catalysed by deoxyadenosine/deoxycytidine kinase: CFX1CAM_0378, CFX1CAM_1762.
Deoxyadenosine => Deoxyinosine. Deoxyadenosine + H2O <=> Deoxyinosine + Ammonia (R02556, EC 3.5.4.4). Catalysed by adenosine deaminase: add.
Deoxyadenosine <=> Adenine. Deoxyadenosine + Orthophosphate <=> Adenine + 2-Deoxy-D-ribose 1-phosphate (R02557, EC 2.4.2.1). Catalysed by purine-nucleoside phosphorylase: punA.
